A KEGG organism pathway
Organism: Mesomycoplasma molare (Prokaryotes > Bacteria > Mycoplasmatota > Mesomycoplasma)
Genes are placed on KEGG's reference pathway by orthology. The organism may not use every step.
Only part of this genome's gene assignments is listed here.

Reaction sequence 1 (genes listed for only part of it):
(1) Glycerone phosphate <=> D-Glyceraldehyde 3-phosphate. D-Glyceraldehyde 3-phosphate <=> Glycerone phosphate (R01015, EC 5.3.1.1). Catalysed by triosephosphate isomerase (TIM): tpiA (NX772_02485).
(2) D-Glyceraldehyde 3-phosphate <=> 3-Phospho-D-glyceroyl phosphate. D-Glyceraldehyde 3-phosphate + Orthophosphate + NAD+ <=> 3-Phospho-D-glyceroyl phosphate + NADH + H+ (R01061, EC 1.2.1.12). Catalysed by glyceraldehyde 3-phosphate dehydrogenase (phosphorylating): gap (NX772_02390).
(3) 3-Phospho-D-glyceroyl phosphate <=> 3-Phospho-D-glycerate. Reaction R01512.
(4) 3-Phospho-D-glycerate <=> 2-Phospho-D-glycerate. 2-Phospho-D-glycerate <=> 3-Phospho-D-glycerate (R01518, EC 5.4.2.12). Catalysed by 2,3-bisphosphoglycerate-independent phosphoglycerate mutase: gpmI (NX772_01130).
(5) 2-Phospho-D-glycerate <=> Phosphoenolpyruvate. 2-Phospho-D-glycerate <=> Phosphoenolpyruvate + H2O (R00658, EC 4.2.1.11). Catalysed by enolase 1/2/3: eno (NX772_00785).
(6) Phosphoenolpyruvate => Pyruvate. ATP + Pyruvate <=> ADP + Phosphoenolpyruvate (R00200, EC 2.7.1.40). Catalysed by pyruvate kinase: pyk (NX772_02040).

Reaction sequence 2 (genes listed for only part of it):
(1) alpha-D-Glucose => alpha-D-Glucose 6-phosphate. Reaction R01786 or R02189 or R09085.
(2) alpha-D-Glucose 6-phosphate <=> D-Fructose 6-phosphate. Reaction R13199.
(3) D-Fructose 6-phosphate => D-Fructose 1,6-bisphosphate. ATP + D-Fructose 6-phosphate <=> ADP + D-Fructose 1,6-bisphosphate (R00756, EC 2.7.1.11). Catalysed by 6-phosphofructokinase 1: pfkA (NX772_02755).
(4) D-Fructose 1,6-bisphosphate <=> Glycerone phosphate + D-Glyceraldehyde 3-phosphate (R01068, EC 4.1.2.13). Catalysed by fructose-bisphosphate aldolase, class II: fba (NX772_00385).
(5) Glycerone phosphate <=> D-Glyceraldehyde 3-phosphate. Reaction R01015 (tpiA), as in step 1 of reaction sequence 1.
(6) D-Glyceraldehyde 3-phosphate <=> 3-Phospho-D-glyceroyl phosphate. Reaction R01061 (gap), as in step 2 of reaction sequence 1.
(7) 3-Phospho-D-glyceroyl phosphate <=> 3-Phospho-D-glycerate. Reaction R01512.
(8) 3-Phospho-D-glycerate <=> 2-Phospho-D-glycerate. Reaction R01518 (gpmI), as in step 4 of reaction sequence 1.
(9) 2-Phospho-D-glycerate <=> Phosphoenolpyruvate. Reaction R00658 (eno), as in step 5 of reaction sequence 1.
(10) Phosphoenolpyruvate => Pyruvate. Reaction R00200 (pyk), as in step 6 of reaction sequence 1.

Reaction sequence 3 (genes listed for only part of it):
(1) D-Fructose 6-phosphate + D-Glyceraldehyde 3-phosphate <=> D-Erythrose 4-phosphate + D-Xylulose 5-phosphate (R01067, EC 2.2.1.1). Catalysed by transketolase: NX772_02695.
(2) D-Erythrose 4-phosphate + D-Fructose 6-phosphate <=> Sedoheptulose 7-phosphate + D-Glyceraldehyde 3-phosphate. Reaction R08575.
(3) Sedoheptulose 7-phosphate + D-Glyceraldehyde 3-phosphate <=> D-Ribose 5-phosphate + D-Xylulose 5-phosphate (R01641, EC 2.2.1.1). Catalysed by transketolase: NX772_02695.
(4) D-Xylulose 5-phosphate <=> D-Ribulose 5-phosphate. Reaction R01529.
(5) D-Ribulose 5-phosphate <=> D-Ribose 5-phosphate. D-Ribose 5-phosphate <=> D-Ribulose 5-phosphate (R01056, EC 5.3.1.6). Catalysed by ribose 5-phosphate isomerase B: rpiB (NX772_00675).

Further reactions:
- D-Erythrose 4-phosphate + Glycerone phosphate => Sedoheptulose 1,7-bisphosphate. Sedoheptulose 1,7-bisphosphate <=> Glycerone phosphate + D-Erythrose 4-phosphate (R01829, EC 4.1.2.13). Catalysed by fructose-bisphosphate aldolase, class II: fba.
- Glycine => Ammonia. Glycine + Tetrahydrofolate + NAD+ <=> 5,10-Methylenetetrahydrofolate + Ammonia + CO2 + NADH + H+ (R01221, EC 1.4.1.27). Catalysed by dihydrolipoyl dehydrogenase: lpdA (NX772_00915).
- Dihydrolipoylprotein => Lipoylprotein. Dihydrolipoylprotein + NAD+ <=> Lipoylprotein + NADH + H+ (R03815, EC 1.8.1.4). Catalysed by dihydrolipoyl dehydrogenase: lpdA.
- Pyruvate => Acetyl-CoA. Pyruvate + CoA + NAD+ <=> Acetyl-CoA + CO2 + NADH + H+ (R00209, EC 1.2.1.104). Catalysed by pyruvate dehydrogenase E1 component subunit alpha: pdhA (NX772_00900); dihydrolipoyl dehydrogenase: lpdA; pyruvate dehydrogenase E2 component (dihydrolipoyllysine-residue acetyltransferase): NX772_00910.
- 2-Oxoglutarate => Succinyl-CoA. 2-Oxoglutarate + CoA + NAD+ <=> Succinyl-CoA + CO2 + NADH + H+ (R08549, EC 1.2.1.105). Catalysed by dihydrolipoyl dehydrogenase: lpdA.

The pathway described above: Carbon metabolism - Mesomycoplasma molare
KEGG pathway mmol01200
Class: Pathway map

Carbon metabolism is the most basic aspect of life. This map presents an overall view of central carbon metabolism, where the number of carbons is shown for each compound denoted by a circle, excluding a cofactor (CoA, CoM, THF, or THMPT) that is replaced by an asterisk. The map contains carbon utilization pathways of glycolysis (map00010), pentose phosphate pathway (map00030), and citrate cycle (map00020), and six known carbon fixation pathways (map00710 and map00720) as well as some pathways of methane metabolism (map00680). The six carbon fixation pathways are: (1) reductive pentose phosphate cycle (Calvin cycle) in plants and cyanobacteria that perform oxygenic photosynthesis, (2) reductive citrate cycle in photosynthetic green sulfur bacteria and some chemolithoautotrophs, (3) 3-hydroxypropionate bi-cycle in photosynthetic green nonsulfur bacteria, two variants of 4-hydroxybutyrate pathways in Crenarchaeota called (4) hydroxypropionate-hydroxybutyrate cycle and (5) dicarboxylate-hydroxybutyrate cycle, and (6) reductive acetyl-CoA pathway in methanogenic bacteria.

Modules complete in this genome:
- Glycolysis, core module involving three-carbon compounds (M00002)
